One subsystem of Path2Models BMID000000141230, a genome-scale metabolic model of Spirosoma linguale (strain ATCC 33905 / DSM 74 / LMG 10896): 33 reactions and 63 genes.
The model assigns no subsystems; reactions are grouped by the KEGG pathway of their KEGG reaction, so a group may be only a fragment of its pathway. Arrows are two-way because the pipeline did not curate directions.

- D-fructofuranose 1,6-bisphosphate(4-) ⇌ D-glyceraldehyde 3-phosphate + glycerone phosphate in the intracellular. D-fructose-1,6-bisphosphate D-glyceraldehyde-3-phosphate-lyase (glycerone-phosphate-forming) (EC 4.1.2.13), encoded by Slin_0254 or MetaCyc_GHKB_254_MONOMER.
- pyruvate + D-glyceraldehyde 3-phosphate ⇌ 2-dehydro-3-deoxy-6-phosphonato-D-gluconate(3-) in the intracellular. 2-dehydro-3-deoxy-D-gluconate-6-phosphate D-glyceraldehyde-3-phosphate-lyase (EC 4.1.2.-, 4.1.2.14), encoded by Slin_1245 or Slin_3955 or MetaCyc_GHKB_3985_MONOMER.
- H(+) + 2-dehydro-3-deoxy-6-phosphonato-D-gluconate(3-) + ADP ⇌ ATP + 2-dehydro-3-deoxy-D-gluconate in the intracellular. ATP:2-dehydro-3-deoxy-D-gluconate 6-phosphotransferase (EC 2.7.1.45), encoded by Slin_1057.
- H2O + 2-dehydro-3-deoxy-6-phosphonato-D-gluconate(3-) ⇌ 6-phosphonatooxy-D-gluconate in the intracellular. 6-Phospho-D-gluconate hydro-lyase(2-dehydro-3-deoxy-6-phospho-D-gluconate-forming) (EC 4.2.1.12), no gene assigned.
- CO(2) + D-ribulose 5-phosphate(2-) + NADPH ⇌ 6-phosphonatooxy-D-gluconate + NADP(+) in the intracellular. 6-phospho-D-gluconate:NADP+ 2-oxidoreductase (decarboxylating) (EC 1.1.1.-, 1.1.1.44), encoded by Slin_4083 or Slin_6630 or MetaCyc_GHKB_4054_MONOMER or MetaCyc_GHKB_4114_MONOMER or MetaCyc_GHKB_6689_MONOMER.
- H2O + 6-O-phosphono-D-glucono-1,5-lactone ⇌ H(+) + 6-phosphonatooxy-D-gluconate in the intracellular. 6-Phospho-D-glucono-1,5-lactone lactonohydrolase (EC 3.1.1.31), encoded by Slin_2698 or Slin_5727 or MetaCyc_GHKB_2720_MONOMER or MetaCyc_GHKB_5774_MONOMER.
- H(+) + 6-phosphonatooxy-D-gluconate + ADP ⇌ ATP + D-gluconate in the intracellular. ATP:D-Gluconate 6-phosphotransferase (EC 2.7.1.12), encoded by Slin_0411.
- H2O + D-glucono-1,5-lactone ⇌ H(+) + D-gluconate in the intracellular. D-Glucono-1,5-lactone lactonohydrolase (EC 3.1.1.17), encoded by Slin_0076 or Slin_2519 or Slin_3203 or MetaCyc_GHKB_2535_MONOMER or MetaCyc_GHKB_3228_MONOMER.
- H(+) + 2-dehydro-D-gluconate + NADPH ⇌ D-gluconate + NADP(+) in the intracellular. D-gluconate:NADP+ 2-oxidoreductase (EC 1.1.1.215), no gene assigned.
- H(+) + 6-O-phosphono-D-glucono-1,5-lactone + NADPH ⇌ NADP(+) + beta-D-glucose 6-phosphate(2-) in the intracellular. D-glucose-6-phosphate:NADP+ 1-oxidoreductase (EC 1.1.1.49), encoded by Slin_2700 or MetaCyc_GHKB_2722_MONOMER.
- alpha-D-glucose 6-phosphate(2-) ⇌ beta-D-glucose 6-phosphate(2-) in the intracellular. alpha-D-Glucose 6-phosphate ketol-isomerase (EC 5.1.3.15, 5.3.1.9), encoded by Slin_0481.
- H(+) + D-glucono-1,5-lactone + NADPH ⇌ beta-D-glucose + NADP(+) in the intracellular. beta-D-Glucose:NADP+ 1-oxoreductase (EC 1.1.1.119, 1.1.1.47), encoded by Slin_2303 or Slin_2520 or MetaCyc_GHKB_1176_MONOMER or MetaCyc_GHKB_1597_MONOMER or MetaCyc_GHKB_1839_MONOMER or MetaCyc_GHKB_3996_MONOMER.
- H(+) + NADH(2-) + D-glucono-1,5-lactone ⇌ beta-D-glucose + NAD(+) in the intracellular. beta-D-Glucose:NAD+ 1-oxoreductase (EC 1.1.1.118, 1.1.1.47), encoded by Slin_2303 or Slin_2520.
- beta-D-glucose + dioxygen ⇌ hydrogen peroxide + D-glucono-1,5-lactone in the intracellular. beta-D-Glucose:oxygen 1-oxidoreductase (EC 1.1.3.4, 1.1.3.5), encoded by Slin_2303 or Slin_2520.
- D-glucono-1,5-lactone + Ubiquinol ⇌ D-glucopyranose + Ubiquinone in the intracellular. D-glucose:ubiquinone oxidoreductase (EC 1.1.5.2), encoded by Slin_1132 or Slin_2450 or Slin_3953.
- AH2 + D-glucono-1,5-lactone ⇌ D-glucopyranose + an oxidized electron acceptor in the intracellular. D-glucose:acceptor 1-oxidoreductase (EC 1.1.99.10, 1.1.99.35), encoded by Slin_1132 or Slin_2450 or Slin_3953 or MetaCyc_GHKB_1176_MONOMER or MetaCyc_GHKB_1597_MONOMER or MetaCyc_GHKB_1839_MONOMER or MetaCyc_GHKB_3996_MONOMER.
- H(+) + 6-phospho-2-dehydro-D-gluconate(3-) + NADPH ⇌ 6-phosphonatooxy-D-gluconate + NADP(+) in the intracellular. 6-phospho-D-gluconate:NADP+ 2-oxidoreductase (EC 1.1.1.43), encoded by MetaCyc_GHKB_5508_MONOMER.
- D-glyceraldehyde 3-phosphate + acetaldehyde ⇌ 2-deoxy-D-ribofuranose 5-phosphate(2-) in the intracellular. 2-deoxy-D-ribose-5-phosphate acetaldehyde-lyase (D-glyceraldehyde-3-phosphate-forming) (EC 4.1.2.4), encoded by Slin_4419 or MetaCyc_GHKB_4451_MONOMER.
- H(+) + 2-deoxy-D-ribofuranose 5-phosphate(2-) + ADP ⇌ ATP + Deoxyribose in the intracellular. R02750 (EC 2.7.1.15), encoded by Slin_2649.
- 2-deoxy-alpha-D-ribose 1-phosphate(2-) ⇌ 2-deoxy-D-ribofuranose 5-phosphate(2-) in the intracellular. 2-deoxy-D-ribose 1-phosphate 1,5-phosphomutase (EC 5.4.2.7), encoded by MetaCyc_GHKB_3013_MONOMER.
- sedoheptulose 7-phosphate(2-) + D-glyceraldehyde 3-phosphate ⇌ D-xylulose 5-phosphate(2-) + D-ribose 5-phosphate in the intracellular. Sedoheptulose-7-phosphate:D-glyceraldehyde-3-phosphate glycolaldehyde transferase (EC 2.2.1.1), encoded by Slin_0975 or Slin_0976 or Slin_2594 or MetaCyc_GHKB_977_MONOMER or MetaCyc_GHKB_978_MONOMER or MetaCyc_GHKB_2611_MONOMER or MetaCyc_GHKB_4950_MONOMER or MetaCyc_GHKB_5203_MONOMER.
- H(+) + AMP + 5-phosphoribosyl diphosphate ⇌ ATP + D-ribose 5-phosphate in the intracellular. ATP:D-ribose-5-phosphate diphosphotransferase (EC 2.7.6.1), encoded by Slin_2923 or MetaCyc_GHKB_2946_MONOMER.
- H(+) + ADP + D-ribose 5-phosphate ⇌ ATP + beta-D-ribose in the intracellular. ATP:D-ribose 5-phosphotransferase (EC 2.7.1.15), encoded by Slin_2649.
- D-ribulose 5-phosphate(2-) ⇌ D-ribose 5-phosphate in the intracellular. D-ribose-5-phosphate aldose-ketose-isomerase (EC 5.3.1.20, 5.3.1.6), encoded by Slin_2701 or MetaCyc_GHKB_2723_MONOMER.
- alpha-D-ribose 1-phosphate(2-) ⇌ D-ribose 5-phosphate in the intracellular. D-Ribose 1,5-phosphomutase (EC 5.4.2.2, 5.4.2.7), encoded by Slin_2990.
- D-xylulose 5-phosphate(2-) ⇌ D-ribulose 5-phosphate(2-) in the intracellular. D-Ribulose-5-phosphate 3-epimerase (EC 5.1.3.1), encoded by Slin_2540 or MetaCyc_GHKB_2557_MONOMER.
- D-xylulose 5-phosphate(2-) + D-erythrose 4-phosphate(2-) ⇌ D-glyceraldehyde 3-phosphate + beta-D-fructofuranose 6-phosphate(2-) in the intracellular. D-Fructose 6-phosphate:D-glyceraldehyde-3-phosphate glycolaldehyde transferase (EC 2.2.1.1), encoded by Slin_0975 or Slin_0976 or Slin_2594 or MetaCyc_GHKB_977_MONOMER or MetaCyc_GHKB_978_MONOMER or MetaCyc_GHKB_2611_MONOMER or MetaCyc_GHKB_4950_MONOMER or MetaCyc_GHKB_5203_MONOMER.
- D-erythrose 4-phosphate(2-) + beta-D-fructofuranose 6-phosphate(2-) ⇌ sedoheptulose 7-phosphate(2-) + D-glyceraldehyde 3-phosphate in the intracellular. sedoheptulose-7-phosphate:D-glyceraldehyde-3-phosphate glyceronetransferase (EC 2.2.1.2), encoded by Slin_0348 or Slin_3027 or MetaCyc_GHKB_348_MONOMER or MetaCyc_GHKB_3051_MONOMER.
- H(+) + D-fructofuranose 1,6-bisphosphate(4-) + ADP ⇌ ATP + beta-D-fructofuranose 6-phosphate(2-) in the intracellular. ATP:D-fructose-6-phosphate 1-phosphotransferase (EC 2.7.1.11), encoded by Slin_3541 or Slin_4275 or Slin_1243 or MetaCyc_GHKB_4306_MONOMER.
- H2O + D-fructofuranose 1,6-bisphosphate(4-) ⇌ beta-D-fructofuranose 6-phosphate(2-) + phosphate in the intracellular. D-Fructose-1,6-bisphosphate 1-phosphohydrolase (EC 3.1.3.11), encoded by Slin_1243 or Slin_3541 or Slin_4275 or MetaCyc_GHKB_1248_MONOMER.
- beta-D-fructofuranose 6-phosphate(2-) ⇌ alpha-D-glucose 6-phosphate(2-) in the intracellular. alpha-D-Glucose 6-phosphate ketol-isomerase (EC 5.3.1.9), encoded by Slin_0481 or MetaCyc_GHKB_481_MONOMER.
- H(+) + AMP + D-fructofuranose 1,6-bisphosphate(4-) ⇌ ADP + beta-D-fructofuranose 6-phosphate(2-) in the intracellular. ADP:D-fructose-6-phosphate 1-phosphotransferase (EC 2.7.1.146), encoded by Slin_1243 or Slin_3541 or Slin_4275.
- H(+) + 6-phospho-2-dehydro-D-gluconate(3-) + ADP ⇌ ATP + 2-dehydro-D-gluconate in the intracellular. ATP:2-dehydro-D-gluconate 6-phosphate (EC 2.7.1.13), no gene assigned.

Subsystem: Pentose phosphate pathway